GCA_040096145.1 (dienerlab/2026_strain_course): fluoroacetate and fluorothreonine biosynthesis
Organism: an organism or community that the file does not name
12 reactions and 11 genes.

1. Adenosine:phosphate alpha-D-ribosyltransferase, EC 2.4.2.1
   Phosphate + Adenosine ⇌ Adenine + Ribose 1-phosphate  (cytosol)
   Genes: JBBMFH010000029_1_58 or JBBMFH010000037_1_3

2. Deoxyadenosine:orthophosphate ribosyltransferase, EC 2.4.2.1
   Phosphate + Deoxyadenosine ⇌ Adenine + deoxyribose-1-phosphate  (cytosol)
   Genes: JBBMFH010000029_1_58 or JBBMFH010000037_1_3

3. Deoxyguanosine:orthophosphate ribosyltransferase, EC 2.4.2.2, 2.4.2.4
   Phosphate + Deoxyguanosine ⇌ Guanine + deoxyribose-1-phosphate  (cytosol)
   Genes: JBBMFH010000029_1_56 or JBBMFH010000029_1_58 or JBBMFH010000037_1_3

4. guanosine:phosphate alpha-D-ribosyltransferase, EC 2.4.2.1
   Phosphate + Guanosine ⇌ Ribose 1-phosphate + Guanine  (cytosol)
   Genes: JBBMFH010000029_1_58 or JBBMFH010000037_1_3

5. inosine:phosphate alpha-D-ribosyltransferase, EC 2.4.2.1
   Phosphate + Inosine ⇌ Ribose 1-phosphate + HYXN  (cytosol)
   Genes: JBBMFH010000029_1_58 or JBBMFH010000037_1_3

6. Deoxyinosine:orthophosphate ribosyltransferase, EC 2.4.2.2, 2.4.2.4
   Phosphate + Deoxyinosine ⇌ HYXN + deoxyribose-1-phosphate  (cytosol)
   Genes: JBBMFH010000029_1_56 or JBBMFH010000029_1_58 or JBBMFH010000037_1_3

7. deoxyuridine:orthophosphate 2-deoxy-D-ribosyltransferase, EC 2.4.2.2, 2.4.2.4
   Phosphate + Deoxyuridine ⇌ Uracil + deoxyribose-1-phosphate  (cytosol)
   Genes: JBBMFH010000029_1_56 or JBBMFH010000029_1_58 or JBBMFH010000037_1_3

8. purine-nucleoside:phosphate ribosyltransferase, EC 2.4.2.1
   Phosphate + Nebularine ⇌ Ribose 1-phosphate + Purine  (cytosol)
   Genes: JBBMFH010000029_1_58 or JBBMFH010000037_1_3

9. N-Ribosylnicotinamide:orthophosphate ribosyltransferase, EC 2.4.2.1
   Phosphate + N-Ribosylnicotinamide → H+ + Ribose 1-phosphate + Nicotinamide  (cytosol)
   Genes: JBBMFH010000029_1_58 or JBBMFH010000037_1_3

10. Nicotinate D-ribonucleoside:orthophosphate ribosyltransferase, EC 2.4.2.1
   Phosphate + Nicotinate D-ribonucleoside → H+ + Ribose 1-phosphate + Niacin  (cytosol)
   Genes: JBBMFH010000029_1_58 or JBBMFH010000037_1_3

11. Xanthosine:orthophosphate ribosyltransferase, EC 2.4.2.1
   Phosphate + Xanthosine → Ribose 1-phosphate + XAN  (cytosol)
   Genes: JBBMFH010000029_1_58 or JBBMFH010000037_1_3

12. fluoroacetaldehyde:NAD+ oxidoreductase, EC 1.2.1.69
   H2O + NAD + Fluoroacetaldehyde ⇌ 2 H+ + NADH + HFA  (cytosol)
   Genes: JBBMFH010000007_1_132 or JBBMFH010000012_1_32 or JBBMFH010000016_1_84 or JBBMFH010000017_1_39 or JBBMFH010000024_1_24 or JBBMFH010000029_1_24 or JBBMFH010000035_1_39 or JBBMFH010000042_1_10